Drug metabolism in Streptococcus pneumoniae GA44511
Subsystem of AGORA2 Streptococcus pneumoniae GA44511, a genome-scale metabolic model of Streptococcus pneumoniae GA44511, version 2.01. It holds 5 reactions and 3 genes.

1. Chloramphenicol Microbiota nitroreduction
   Chloramphenicol + proton + Nicotinamide adenine dinucleotide phosphate - reduced <-> Water + Nicotinamide adenine dinucleotide phosphate + Nitrosochloramphenicol  (cytosol)
   Genes: 760827.3.589.peg

2. Clonazepam Microbiota nitroreduction
   Clonazepam + 3 proton + 3 Nicotinamide adenine dinucleotide phosphate - reduced <-> 7-Aminoclonazepam + 2 Water + 3 Nicotinamide adenine dinucleotide phosphate  (cytosol)
   Genes: 760827.3.589.peg

3. Cytidine Deaminase (Gemcitabine)
   Gemcitabine + Water + proton -> 2,2-Difluorodeoxyuridine + Ammonium  (cytosol)
   Genes: 760827.3.799.peg

4. B-Galactosidase (Lactulose), Extracellular
   Water + Lactulose -> D-Fructose + D-Galactose  (extracellular space)
   Genes: 760827.3.615_8.peg

5. Nitrazepam Microbiota nitroreduction
   3 proton + 3 Nicotinamide adenine dinucleotide phosphate - reduced + Nitrazepam, Benzalin, Neozepam <-> 7-Amino Nitrozepam + 2 Water + 3 Nicotinamide adenine dinucleotide phosphate  (cytosol)
   Genes: 760827.3.589.peg